AGORA2 Escherichia coli DEC14D: Fructose and mannose metabolism
Organism: Escherichia coli DEC14D
33 reactions and 51 genes.

1. ATP:D-allose 6-phosphotransferase (A6PT)
   D-Allose + ATP <-> ADP + D-Allose 6-phosphate + H+  (cytosol)
   Genes: WP_000291280.1

2. Alditol:NADP+ 1-oxidoreductase (ADTLOR)
   Glycitol + NADP+ <-> Aldose + H+ + NADPH  (cytosol)
   Genes: WP_001058807.1

3. Alditol:NAD+ 1-oxidoreductase (ALDTLOR)
   Glycitol + NAD+ <-> Aldose + H+ + NADH  (cytosol)
   Genes: WP_001058807.1

4. alpha-D-Glucose:NADP+ 1-oxidoreductase (AGOR)
   NADP+ + D-glucitol <-> D-glucose + H+ + NADPH  (cytosol)
   Genes: WP_001058807.1

5. xylose isomerase (XYLI2), EC 5.3.1.5
   D-glucose <-> D-Fructose  (cytosol)
   Genes: (WP_001149581.1 or BE27_RS04995) or (WP_000790009.1 or BE27_RS02270)

6. Hexokinase (D-Fructose:ATP) (HEX7), EC 2.7.1.1, 2.7.1.4
   ATP + D-Fructose -> ADP + D-Fructose 6-phosphate + H+  (cytosol)

7. ADP:D-fructose-6-phosphate 1-phosphotransferase (ADP1P)
   ADP + D-Fructose 6-phosphate <-> AMP + D-Fructose 1,6-bisphosphate + H+  (cytosol)
   Genes: BE27_RS03950 or WP_001300603.1 or WP_000621631.1

8. mannitol-1-phosphate 5-dehydrogenase (M1PD), EC 1.1.1.17
   D-Mannitol 1-phosphate + NAD+ <-> D-Fructose 6-phosphate + H+ + NADH  (cytosol)
   Genes: (BE27_RS04810 or WP_000645424.1) or (WP_000645424.1 or BE27_RS04810)

9. Mannose-6-Phosphate Isomerase (MAN6PI), EC 5.3.1.8
   D-Mannose 6-phosphate <-> D-Fructose 6-phosphate  (cytosol)
   Genes: WP_001170685.1 or BE27_RS15070 or BE27_RS12925

10. sorbitol-6-phosphate dehydrogenase (SBTPD), EC 1.1.1.140
   NAD+ + D-Sorbitol 6-phosphate <-> D-Fructose 6-phosphate + H+ + NADH  (cytosol)
   Genes: BE27_RS09390 or BE27_RS09390

11. Ketohexokinase (KHK), EC 2.7.1.3
   ATP + D-Fructose -> ADP + D-Fructose 1-phosphate + H+  (cytosol)
   Genes: BE27_RS02625

12. D-Fructose 1-Phosphate D-Glyceraldehyde-3-Phosphate-Lyase (FBA2), EC 4.1.2.13
   D-Fructose 1-phosphate <-> Dihydroxyacetone phosphate + D-Glyceraldehyde  (cytosol)
   Genes: BE27_RS08325 or BE27_RS0125715

13. L-fuculose 1-phosphate aldolase (FCLPA), EC 4.1.2.17
   L-Fuculose 1-phosphate <-> Dihydroxyacetone phosphate + (S)-lactaldehyde  (cytosol)
   Genes: BE27_RS08930 or BE27_RS07155

14. Rhamnulose-1-phosphate aldolase (RMPA), EC 4.1.2.19
   L-Rhamnulose 1-phosphate <-> Dihydroxyacetone phosphate + (S)-lactaldehyde  (cytosol)
   Genes: BE27_RS03210 or WP_001179764.1

15. Triokinase (TRIOK), EC 2.7.1.28
   ATP + D-Glyceraldehyde -> ADP + Glyceraldehyde 3-phosphate + H+  (cytosol)
   Genes: WP_000706355.1 or WP_001299416.1 or BE27_RS21180

16. alpha-D-mannosyl-3-phosphoglycerate phosphohydrolase (AMPGPH)
   2-(alpha-D-Mannosyl)-3-phosphoglycerate + H2O <-> H+ + 2(alpha-D-Mannosyl)-D-glycerate + phosphate  (cytosol)
   Genes: WP_000213425.1

17. ATP:erythritol 4-phosphotransferase (ETLPT)
   ATP + Erythritol <-> ADP + D-Erythritol 4-phosphate  (cytosol)
   Genes: BE27_RS02890 or WP_029208390.1

18. Fructose-2, 6-Bisphosphate 2-Phosphatase (FBP26), EC 3.1.3.46
   beta-D-fructofuranose 2,6-bisphosphate(4-) + H2O -> D-Fructose 6-phosphate + phosphate  (cytosol)
   Genes: BE27_RS21320

19. L-fucose isomerase (FCI), EC 5.3.1.25
   L-fucose <-> L-fuculose  (cytosol)
   Genes: WP_000724167.1 or BE27_RS08920

20. L-fuculokinase (FCLK), EC 2.7.1.51
   ATP + L-fuculose -> ADP + L-Fuculose 1-phosphate + H+  (cytosol)
   Genes: (WP_000808376.1 or BE27_RS08915) or WP_001171702.1

21. Fucokinase (FK), EC 2.7.1.52
   ATP + L-fucose -> ADP + L-Fucose 1-phosphate + H+  (cytosol)
   Genes: WP_000091263.1 or BE27_RS12165

22. Hexokinase (D-Mannose:ATP) (HEX4), EC 2.7.1.1, 2.7.1.7
   ATP + D-Mannose -> ADP + H+ + D-Mannose 6-phosphate  (cytosol)

23. Phosphomannomutase (PMANM), EC 5.4.2.8
   D-Mannose 1-phosphate <-> D-Mannose 6-phosphate  (cytosol)
   Genes: BE27_RS12930

24. Mannose-1-Phosphate Guanylyltransferase (GDP) (MAN1PT2), EC 2.7.7.22
   GDP + H+ + D-Mannose 1-phosphate -> GDP-alpha-D-mannose(2-) + phosphate  (cytosol)
   Genes: BE27_RS12925 or BE27_RS12925

25. GDP-D-Mannose Dehydratase (GMAND), EC 4.2.1.47
   GDP-alpha-D-mannose(2-) -> GDP-4-dehydro-6-deoxy-alpha-D-mannose(2-) + H2O  (cytosol)
   Genes: BE27_RS12980 or WP_001140913.1

26. GDP-L-Fucose Synthase (GFUCS), EC 1.1.1.271
   GDP-4-dehydro-6-deoxy-alpha-D-mannose(2-) + H+ + NADPH -> GDP-L-fucose(2-) + NADP+  (cytosol)
   Genes: BE27_RS12985 or BE27_RS12915

27. Alpha-galactosidase (EC 3.2.1.22) (MANA4)
   H2O + mannotriose (beta-1,4) <-> D-Galactose + Melibiose  (cytosol)
   Genes: BE27_RS01790

28. mannitol 1 phosphatase (MNLP)
   H2O + D-Mannitol 1-phosphate -> D-Mannitol + phosphate  (cytosol)
   Genes: BE27_RS18080

29. L-rhamnose isomerase (RMI), EC 5.3.1.14
   L-Rhamnose <-> L-Rhamnulose  (cytosol)
   Genes: (BE27_RS03205 or WP_000211501.1) or (WP_000211501.1 or BE27_RS03205)

30. rhamnulokinase (RMK), EC 2.7.1.5
   ATP + L-Rhamnulose -> ADP + H+ + L-Rhamnulose 1-phosphate  (cytosol)
   Genes: WP_000144112.1 or BE27_RS03200

31. salicylaldehyde:NAD+ oxidoreductase (SCALDOR)
   H2O + NAD+ + Salicylaldehyde <-> 2 H+ + NADH + Salicylic acid, o-Hydroxybenzoic acid  (cytosol)
   Genes: BE27_RS05675 or WP_001289162.1 or WP_000799956.1

32. L-sorbose 1-phosphate reductase (SRBL1PR), EC 1.1.1.-
   NADPH + L-Sorbose 1-phosphate <-> NADP+ + D-Sorbitol 6-phosphate  (cytosol)
   Genes: WP_000853240.1

33. Xylitol:NADP+ oxidoreductase (XYLOR), EC 1.1.1.179
   NADP+ + xylitol <-> H+ + NADPH + aldehydo-D-xylose  (cytosol)
   Genes: WP_001058807.1

Genes: WP_000291280.1, BE27_RS03950, WP_001300603.1, WP_000621631.1, WP_001058807.1, WP_000213425.1, BE27_RS02890, WP_029208390.1, BE27_RS08325, BE27_RS0125715, BE27_RS21320, WP_000724167.1, BE27_RS08920, WP_000808376.1, BE27_RS08915, WP_001171702.1, BE27_RS08930, BE27_RS07155, WP_000091263.1, BE27_RS12165, BE27_RS12985, BE27_RS12915, BE27_RS12980, WP_001140913.1, BE27_RS02625, BE27_RS04810, WP_000645424.1, BE27_RS12925, WP_001170685.1, BE27_RS15070, BE27_RS01790, BE27_RS18080, BE27_RS12930, BE27_RS03205, WP_000211501.1, WP_000144112.1, BE27_RS03200, BE27_RS03210, WP_001179764.1, BE27_RS09390, BE27_RS05675, WP_001289162.1, WP_000799956.1, WP_000853240.1, WP_000706355.1, WP_001299416.1, BE27_RS21180, WP_001149581.1, BE27_RS04995, WP_000790009.1, BE27_RS02270